A KEGG organism pathway
Organism: Candidatus Portiera aleyrodidarum AD-CAI (Prokaryotes > Bacteria > other Gammaproteobacteria > Portiera)
Derived from the reference map by orthology, which does not show that the pathway is active here.

## Genes
  mucD (PAD_041): Serine protease MucD [K04771; EC 3.4.21.107]

This pathway is Two-component system - Candidatus Portiera aleyrodidarum AD-CAI.
KEGG pathway plc02020
Class: Environmental Information Processing > Signal transduction
